bin14_SPAdes_re-assembly_contigs.fa_assembly.RAST.mdl (vicru93/Community-scale-metabolic-modelling-in-AD), a genome-scale metabolic model of an organism or community that the file does not name: subsystems with one or two reactions
The model file names no subsystems; reactions are grouped by the subsystem or pathway that their identifiers have in BiGG, VMH, KEGG or MetaCyc, so a group may be only a fragment of its pathway.

Amino Acid Metabolism
- H2O + gly-asp-L <=> Glycine + L-Aspartate in the cytosol. aminopeptidase (EC 3.4.13.18), encoded by (bin14_SPAdes_re-assembly_contigs.fa_assembly.RAST.CDS.251 and bin14_SPAdes_re-assembly_contigs.fa_assembly.RAST.CDS.251_mRNA) or (bin14_SPAdes_re-assembly_contigs.fa_assembly.RAST.CDS.432 and bin14_SPAdes_re-assembly_contigs.fa_assembly.RAST.CDS.236_mRNA and bin14_SPAdes_re-assembly_contigs.fa_assembly.RAST.CDS.236 and bin14_SPAdes_re-assembly_contigs.fa_assembly.RAST.CDS.432_mRNA) or (bin14_SPAdes_re-assembly_contigs.fa_assembly.RAST.CDS.61_mRNA and bin14_SPAdes_re-assembly_contigs.fa_assembly.RAST.CDS.61 and bin14_SPAdes_re-assembly_contigs.fa_assembly.RAST.CDS.277_mRNA and bin14_SPAdes_re-assembly_contigs.fa_assembly.RAST.CDS.277) or bin14_SPAdes_re-assembly_contigs.fa_assembly.RAST.CDS.1582 or bin14_SPAdes_re-assembly_contigs.fa_assembly.RAST.CDS.1582.
- H2O + gly-glu-L <=> L-Glutamate + Glycine in the cytosol. methionyl aminopeptidase, encoded by (bin14_SPAdes_re-assembly_contigs.fa_assembly.RAST.CDS.251 and bin14_SPAdes_re-assembly_contigs.fa_assembly.RAST.CDS.251_mRNA) or (bin14_SPAdes_re-assembly_contigs.fa_assembly.RAST.CDS.432 and bin14_SPAdes_re-assembly_contigs.fa_assembly.RAST.CDS.236_mRNA and bin14_SPAdes_re-assembly_contigs.fa_assembly.RAST.CDS.236 and bin14_SPAdes_re-assembly_contigs.fa_assembly.RAST.CDS.432_mRNA) or (bin14_SPAdes_re-assembly_contigs.fa_assembly.RAST.CDS.61_mRNA and bin14_SPAdes_re-assembly_contigs.fa_assembly.RAST.CDS.61 and bin14_SPAdes_re-assembly_contigs.fa_assembly.RAST.CDS.277_mRNA and bin14_SPAdes_re-assembly_contigs.fa_assembly.RAST.CDS.277) or bin14_SPAdes_re-assembly_contigs.fa_assembly.RAST.CDS.1582 or bin14_SPAdes_re-assembly_contigs.fa_assembly.RAST.CDS.1582.

superpathway of (Kdo)2-lipid A biosynthesis
- D-Arabinose5-phosphate <=> D-Ribulose5-phosphate in the cytosol. D-arabinose-5-phosphate aldose-ketose-isomerase (EC 5.3.1.13), encoded by bin14_SPAdes_re-assembly_contigs.fa_assembly.RAST.CDS.286 and bin14_SPAdes_re-assembly_contigs.fa_assembly.RAST.CDS.596_mRNA and bin14_SPAdes_re-assembly_contigs.fa_assembly.RAST.CDS.596 and bin14_SPAdes_re-assembly_contigs.fa_assembly.RAST.CDS.286_mRNA.

Cysteine Metabolism
- H2S2O3 + O-Acetyl-L-serine + trdrd => Acetate + H+ + Sulfite + L-Cysteine + trdox in the cytosol. O3-acetyl-L-serine:thiosulfate 2-amino-2-carboxyethyltransferase (reducing, L-cysteine-forming) (EC 2.5.1.47, 2.5.1.49), encoded by bin14_SPAdes_re-assembly_contigs.fa_assembly.RAST.CDS.813_mRNA and bin14_SPAdes_re-assembly_contigs.fa_assembly.RAST.CDS.1487_mRNA and bin14_SPAdes_re-assembly_contigs.fa_assembly.RAST.CDS.1487 and bin14_SPAdes_re-assembly_contigs.fa_assembly.RAST.CDS.813.
- H2O + Adenosine 3-5-bisphosphate => Phosphate + AMP in the cytosol. Adenosine 3',5'-bisphosphate 3'-phosphohydrolase (EC 3.1.3.7), no gene assigned.

Taurine and hypotaurine metabolism
- ATP + Acetate <=> ADP + Acetylphosphate in the cytosol. ATP:acetate phosphotransferase (EC 2.7.2.1, 2.7.2.15), encoded by bin14_SPAdes_re-assembly_contigs.fa_assembly.RAST.CDS.1471_mRNA and bin14_SPAdes_re-assembly_contigs.fa_assembly.RAST.CDS.1471.
- Phosphate + Acetyl-CoA => CoA + Acetylphosphate in the cytosol. acetyl-CoA:phosphate acetyltransferase (EC 2.3.1.8), no gene assigned.

Phenylalanine metabolism
- NAD + CoA + Acetaldehyde <=> NADH + Acetyl-CoA + H+ in the cytosol. acetaldehyde:NAD+ oxidoreductase (CoA-acetylating) (EC 1.2.1.10), encoded by bin14_SPAdes_re-assembly_contigs.fa_assembly.RAST.CDS.1033 and bin14_SPAdes_re-assembly_contigs.fa_assembly.RAST.CDS.1561 and bin14_SPAdes_re-assembly_contigs.fa_assembly.RAST.CDS.1561_mRNA and bin14_SPAdes_re-assembly_contigs.fa_assembly.RAST.CDS.1033_mRNA.
- 2-Oxoglutarate + L-Phenylalanine <=> L-Glutamate + Phenylpyruvate in the cytosol. L-Phenylalanine:2-oxoglutarate aminotransferase (EC 2.6.1.58, 2.6.1.5, 2.6.1.9, 2.6.1.57, 2.6.1.1), encoded by (bin14_SPAdes_re-assembly_contigs.fa_assembly.RAST.CDS.1516_mRNA and bin14_SPAdes_re-assembly_contigs.fa_assembly.RAST.CDS.1477_mRNA and bin14_SPAdes_re-assembly_contigs.fa_assembly.RAST.CDS.1722 and bin14_SPAdes_re-assembly_contigs.fa_assembly.RAST.CDS.47 and bin14_SPAdes_re-assembly_contigs.fa_assembly.RAST.CDS.17 and bin14_SPAdes_re-assembly_contigs.fa_assembly.RAST.CDS.17_mRNA and bin14_SPAdes_re-assembly_contigs.fa_assembly.RAST.CDS.1106 and bin14_SPAdes_re-assembly_contigs.fa_assembly.RAST.CDS.380 and bin14_SPAdes_re-assembly_contigs.fa_assembly.RAST.CDS.47_mRNA and bin14_SPAdes_re-assembly_contigs.fa_assembly.RAST.CDS.1477 and bin14_SPAdes_re-assembly_contigs.fa_assembly.RAST.CDS.380_mRNA and bin14_SPAdes_re-assembly_contigs.fa_assembly.RAST.CDS.855 and bin14_SPAdes_re-assembly_contigs.fa_assembly.RAST.CDS.1516) or bin14_SPAdes_re-assembly_contigs.fa_assembly.RAST.CDS.855 or (bin14_SPAdes_re-assembly_contigs.fa_assembly.RAST.CDS.1047 and bin14_SPAdes_re-assembly_contigs.fa_assembly.RAST.CDS.1047_mRNA).

poly(ribitol phosphate) wall teichoic acid biosynthesis I (B. subtilis)
- UDP-N-acetyl-D-mannosamine + Undecaprenyl diphospho N-acetyl-glucosamine <=> UDP + N-Acetyl-beta-D-mannosaminyl-1,4-N-acetyl-D- glucosaminyldiphosphoundecaprenol in the cytosol. UDP-N-acetyl-D-mannosamine:N-acetyl-beta-D-glucosaminyldiphosphoundecaprenol beta-1,4-N-acetylmannosaminyltransferase (EC 2.4.1.187), encoded by bin14_SPAdes_re-assembly_contigs.fa_assembly.RAST.CDS.1832 and bin14_SPAdes_re-assembly_contigs.fa_assembly.RAST.CDS.1832_mRNA and bin14_SPAdes_re-assembly_contigs.fa_assembly.RAST.CDS.1622 and bin14_SPAdes_re-assembly_contigs.fa_assembly.RAST.CDS.1622_mRNA.

Peptidoglycan Metabolism
- ATP + NH3 + Undecaprenyl-diphospho-N-acetylmuramoyl-(N-acetylglucosamine)-L-alanyl-D-glutamyl-L-lysyl-D-alanyl-D-alanine => ADP + Phosphate + H+ + Undecaprenyl-diphospho-N-acetylmuramoyl-(N-acetylglucosamine)-L-alanyl-D-glutaminyl-L-lysyl-D-alanyl-D-alanine in the cytosol. Undecaprenyl-diphospho-N-acetylmuramoyl-(N-acetylglucosamine)- (EC 6.3.1.2), encoded by bin14_SPAdes_re-assembly_contigs.fa_assembly.RAST.CDS.1180 and bin14_SPAdes_re-assembly_contigs.fa_assembly.RAST.CDS.1180_mRNA.

Sulfur metabolism
- APS + trdrd => AMP + H+ + Sulfite + trdox in the cytosol. AMP,sulfite:thioredoxin-disulfide oxidoreductase(adenosine-5'-phosphosulfate-forming) (EC 1.8.4.10), encoded by bin14_SPAdes_re-assembly_contigs.fa_assembly.RAST.CDS.1710 and bin14_SPAdes_re-assembly_contigs.fa_assembly.RAST.CDS.1710_mRNA.
- 3-phosphoadenylylsulfate + trdrd => Adenosine 3-5-bisphosphate + H+ + Sulfite + trdox in the cytosol. adenosine 3',5'-bisphosphate,sulfite:oxidized-thioredoxin oxidoreductase (3'-phosphoadenosine-5'-phosphosulfate -forming) (EC 1.8.4.8), encoded by bin14_SPAdes_re-assembly_contigs.fa_assembly.RAST.CDS.1389 or (bin14_SPAdes_re-assembly_contigs.fa_assembly.RAST.CDS.1710 and bin14_SPAdes_re-assembly_contigs.fa_assembly.RAST.CDS.1710_mRNA).

Purine and Pyrimidine Biosynthesis
- H+ + dATP + GMP <=> GDP + dADP in the cytosol. guanylate kinase (GMP:dATP), encoded by bin14_SPAdes_re-assembly_contigs.fa_assembly.RAST.CDS.460 and bin14_SPAdes_re-assembly_contigs.fa_assembly.RAST.CDS.460_mRNA.

Biotin metabolism
- ATP + BIOT => PPi + Biotinyl-5-AMP in the cytosol. Biotin:CoA ligase (AMP-forming) (EC 6.3.4.15, 6.2.1.11, 6.3.4.11, 6.3.4.10, 6.3.4.9), encoded by bin14_SPAdes_re-assembly_contigs.fa_assembly.RAST.CDS.621.
- Biotinyl-5-AMP + Apo-[carboxylase] <=> AMP + H+ + Holo-[carboxylase] in the cytosol. Biotinyl-5'-AMP:apo-[carboxylase] ligase (AMP-forming) (EC 6.3.4.11, 6.3.4.15, 6.3.4.9, 6.3.4.10), encoded by bin14_SPAdes_re-assembly_contigs.fa_assembly.RAST.CDS.621.

Benzoate degradation
- 5 H+ + Succinyl-CoA + 3-Oxoadipate <=> Succinate + 3-Oxoadipyl-CoA in the cytosol. Succinyl-CoA:3-oxoadipate CoA-transferase (EC 2.8.3.6), encoded by bin14_SPAdes_re-assembly_contigs.fa_assembly.RAST.CDS.1853 and bin14_SPAdes_re-assembly_contigs.fa_assembly.RAST.CDS.1853_mRNA.

C5-Branched dibasic acid metabolism
- L-threo-3-Methylaspartate <=> NH3 + Mesaconate in the cytosol. L-threo-3-Methylaspartate ammonia-lyase (EC 4.3.1.2), encoded by bin14_SPAdes_re-assembly_contigs.fa_assembly.RAST.CDS.520_mRNA and bin14_SPAdes_re-assembly_contigs.fa_assembly.RAST.CDS.520.

Butanoate metabolism
- Acetate + Butyryl-CoA => Acetyl-CoA + Butyrate in the cytosol. Butanoyl-CoA:acetate CoA-transferase (EC 2.8.3.8), encoded by (bin14_SPAdes_re-assembly_contigs.fa_assembly.RAST.CDS.1294_mRNA and bin14_SPAdes_re-assembly_contigs.fa_assembly.RAST.CDS.1294) or (bin14_SPAdes_re-assembly_contigs.fa_assembly.RAST.CDS.1852_mRNA and bin14_SPAdes_re-assembly_contigs.fa_assembly.RAST.CDS.1295_mRNA and bin14_SPAdes_re-assembly_contigs.fa_assembly.RAST.CDS.144 and bin14_SPAdes_re-assembly_contigs.fa_assembly.RAST.CDS.1852 and bin14_SPAdes_re-assembly_contigs.fa_assembly.RAST.CDS.1295 and bin14_SPAdes_re-assembly_contigs.fa_assembly.RAST.CDS.144_mRNA) or (bin14_SPAdes_re-assembly_contigs.fa_assembly.RAST.CDS.145_mRNA and bin14_SPAdes_re-assembly_contigs.fa_assembly.RAST.CDS.145).
- ATP + CoA + Acetoacetate => PPi + AMP + H+ + Acetoacetyl-CoA in the cytosol. Acetoacetate:CoA ligase (AMP-forming) (EC 6.2.1.16), encoded by bin14_SPAdes_re-assembly_contigs.fa_assembly.RAST.CDS.658_mRNA and bin14_SPAdes_re-assembly_contigs.fa_assembly.RAST.CDS.477 and bin14_SPAdes_re-assembly_contigs.fa_assembly.RAST.CDS.658 and bin14_SPAdes_re-assembly_contigs.fa_assembly.RAST.CDS.477_mRNA.

Oxidoreduction of electron transfer metabolites
- NADH [cytosol] + 4.5 H+ [cytosol] + Ubiquinone-8 [cytosol] => NAD [cytosol] + 3.5 H+ [extracellular space] + Ubiquinol-8 [cytosol]. NADH dehydrogenase (ubiquinone-8 & 3.5 protons) (EC 1.6.5.3), encoded by bin14_SPAdes_re-assembly_contigs.fa_assembly.RAST.CDS.1334_mRNA and bin14_SPAdes_re-assembly_contigs.fa_assembly.RAST.CDS.1334.

rubber biosynthesis
- Isopentenyldiphosphate + Farnesyldiphosphate => PPi + H+ + trans,trans,cis-Geranylgeranyl diphosphate in the cytosol. Farnesyl diphosphate:Isopentenyl diphosphate farnesyl cistransferase (EC 2.5.1.-), encoded by bin14_SPAdes_re-assembly_contigs.fa_assembly.RAST.CDS.511 and bin14_SPAdes_re-assembly_contigs.fa_assembly.RAST.CDS.511_mRNA.

D-Glutamine and D-glutamate metabolism
- ATP + L-Alanine + UDP-MurNAc => ADP + Phosphate + H+ + UDP-N-acetylmuramoyl-L-alanine in the cytosol. UDP-N-acetylmuramate:L-alanine ligase (ADP-forming) (EC 6.3.2.8), encoded by bin14_SPAdes_re-assembly_contigs.fa_assembly.RAST.CDS.534_mRNA and bin14_SPAdes_re-assembly_contigs.fa_assembly.RAST.CDS.534.
- ATP + D-Glutamate + UDP-N-acetylmuramoyl-L-alanine => ADP + Phosphate + H+ + UDP-N-acetylmuramoyl-L-alanyl-D-glutamate in the cytosol. UDP-N-acetylmuramoyl-L-alanine:D-glutamate ligase(ADP-forming) (EC 6.3.2.9), encoded by bin14_SPAdes_re-assembly_contigs.fa_assembly.RAST.CDS.1342 and bin14_SPAdes_re-assembly_contigs.fa_assembly.RAST.CDS.537 and bin14_SPAdes_re-assembly_contigs.fa_assembly.RAST.CDS.1342_mRNA and bin14_SPAdes_re-assembly_contigs.fa_assembly.RAST.CDS.537_mRNA.

Glutathione metabolism
- H2O + Cys-Gly <=> Glycine + L-Cysteine in the cytosol. L-cysteinylglycine dipeptidase (EC 3.4.11.1, 3.4.13.18, 3.4.11.2, 3.4.13.-, 3.4.11.23), encoded by (bin14_SPAdes_re-assembly_contigs.fa_assembly.RAST.CDS.432 and bin14_SPAdes_re-assembly_contigs.fa_assembly.RAST.CDS.236_mRNA and bin14_SPAdes_re-assembly_contigs.fa_assembly.RAST.CDS.236 and bin14_SPAdes_re-assembly_contigs.fa_assembly.RAST.CDS.432_mRNA) or (bin14_SPAdes_re-assembly_contigs.fa_assembly.RAST.CDS.61_mRNA and bin14_SPAdes_re-assembly_contigs.fa_assembly.RAST.CDS.61 and bin14_SPAdes_re-assembly_contigs.fa_assembly.RAST.CDS.277_mRNA and bin14_SPAdes_re-assembly_contigs.fa_assembly.RAST.CDS.277).
- L-Glutamate + Cys-Gly => H2O + GSH in the cytosol. glutathione gamma-glutamylaminopeptidase (EC 2.3.2.2, 3.4.19.13), no gene assigned.

Tyrosine metabolism
- H+ + Fumarate + Acetoacetate <=> H2O + Fumarylacetoacetate in the cytosol. 4-fumarylacetoacetate fumarylhydrolase (EC 3.7.1.2), encoded by bin14_SPAdes_re-assembly_contigs.fa_assembly.RAST.CDS.30 and bin14_SPAdes_re-assembly_contigs.fa_assembly.RAST.CDS.30_mRNA.

Citric Acid Cycle
- Citrate => Acetate + Oxaloacetate in the cytosol. citrate oxaloacetate-lyase (forming acetate from the pro-S carboxymethyl group of citrate) (EC 4.1.3.6), encoded by (bin14_SPAdes_re-assembly_contigs.fa_assembly.RAST.CDS.1397 and bin14_SPAdes_re-assembly_contigs.fa_assembly.RAST.CDS.1822_mRNA and bin14_SPAdes_re-assembly_contigs.fa_assembly.RAST.CDS.1398_mRNA and bin14_SPAdes_re-assembly_contigs.fa_assembly.RAST.CDS.1399 and bin14_SPAdes_re-assembly_contigs.fa_assembly.RAST.CDS.1410_mRNA and bin14_SPAdes_re-assembly_contigs.fa_assembly.RAST.CDS.1410 and bin14_SPAdes_re-assembly_contigs.fa_assembly.RAST.CDS.368 and bin14_SPAdes_re-assembly_contigs.fa_assembly.RAST.CDS.369_mRNA and bin14_SPAdes_re-assembly_contigs.fa_assembly.RAST.CDS.368_mRNA and bin14_SPAdes_re-assembly_contigs.fa_assembly.RAST.CDS.1399_mRNA and bin14_SPAdes_re-assembly_contigs.fa_assembly.RAST.CDS.1397_mRNA and bin14_SPAdes_re-assembly_contigs.fa_assembly.RAST.CDS.1822 and bin14_SPAdes_re-assembly_contigs.fa_assembly.RAST.CDS.1398 and bin14_SPAdes_re-assembly_contigs.fa_assembly.RAST.CDS.369) or (bin14_SPAdes_re-assembly_contigs.fa_assembly.RAST.CDS.1397 and bin14_SPAdes_re-assembly_contigs.fa_assembly.RAST.CDS.369).

aerobic respiration I (cytochrome c)
- NADH + H+ + Ubiquinone-8 => NAD + Ubiquinol-8 in the cytosol. dihydronicotinamide adenine dinucleotide-coenzyme Q reductase (EC 1.6.5.3, 1.6.5.2, 1.6.5.9), encoded by bin14_SPAdes_re-assembly_contigs.fa_assembly.RAST.CDS.1002.

Vitamin B6 metabolism
- H2O + 4-(Phosphonooxy)-threonine => Phosphate + 4-Hydroxy-L-threonine in the cytosol. O-Phospho-4-hydroxy-L-threonine phospho-lyase (adding water) (EC 4.2.3.1), encoded by bin14_SPAdes_re-assembly_contigs.fa_assembly.RAST.CDS.1238 and bin14_SPAdes_re-assembly_contigs.fa_assembly.RAST.CDS.1238_mRNA.
- L-Glutamine + Glyceraldehyde3-phosphate + D-Ribulose5-phosphate => 3 H2O + Phosphate + Pyridoxal phosphate + L-Glutamate + H+ in the cytosol. Pyridoxal 5-phosphate synthase, encoded by bin14_SPAdes_re-assembly_contigs.fa_assembly.RAST.CDS.1107_mRNA and bin14_SPAdes_re-assembly_contigs.fa_assembly.RAST.CDS.844_mRNA and bin14_SPAdes_re-assembly_contigs.fa_assembly.RAST.CDS.1107 and bin14_SPAdes_re-assembly_contigs.fa_assembly.RAST.CDS.844.

Synthesis and degradation of ketone bodies
- Succinyl-CoA + Acetoacetate <=> Succinate + Acetoacetyl-CoA in the cytosol. succinyl-CoA:acetoacetate CoA-transferase (EC 2.8.3.5), encoded by bin14_SPAdes_re-assembly_contigs.fa_assembly.RAST.CDS.1853 and bin14_SPAdes_re-assembly_contigs.fa_assembly.RAST.CDS.1853_mRNA.
- Acetyl-CoA + Acetoacetate => HMG-CoA in the cytosol. (S)-3-hydroxy-3-methylglutaryl-CoA acetoacetate-lyase (acetyl-CoA-forming) (EC 4.1.3.4), no gene assigned.

enterobacterial common antigen biosynthesis
- UDP-N-acetylglucosamine + Undecaprenylphosphate <=> UMP + Undecaprenyl diphospho N-acetyl-glucosamine in the cytosol. UDP-N-acetyl-D-glucosamine:undecaprenyl-phosphate N-acetyl-D-glucosamine phosphotransferase (EC 2.7.8.33), encoded by bin14_SPAdes_re-assembly_contigs.fa_assembly.RAST.CDS.516 and bin14_SPAdes_re-assembly_contigs.fa_assembly.RAST.CDS.516_mRNA.

Selenocompound metabolism
- H2O + ATP + Selenide => Phosphate + AMP + 2 H+ + Selenophosphate in the cytosol. ATP:selenide, water phosphotransferase (EC 2.7.9.3), encoded by bin14_SPAdes_re-assembly_contigs.fa_assembly.RAST.CDS.1700.

Carbon fixation in photosynthetic organisms
- D-fructose-6-phosphate + Glyceraldehyde3-phosphate <=> D-Xylulose5-phosphate + D-Erythrose4-phosphate in the cytosol. D-Fructose 6-phosphate:D-glyceraldehyde-3-phosphate glycolaldehyde transferase (EC 2.2.1.1), encoded by (bin14_SPAdes_re-assembly_contigs.fa_assembly.RAST.CDS.991_mRNA and bin14_SPAdes_re-assembly_contigs.fa_assembly.RAST.CDS.991) or (bin14_SPAdes_re-assembly_contigs.fa_assembly.RAST.CDS.1377 and bin14_SPAdes_re-assembly_contigs.fa_assembly.RAST.CDS.1377_mRNA) or (bin14_SPAdes_re-assembly_contigs.fa_assembly.RAST.CDS.1675 and bin14_SPAdes_re-assembly_contigs.fa_assembly.RAST.CDS.1675_mRNA).

Streptomycin biosynthesis
- ATP + D-Glucose <=> ADP + H+ + D-glucose-6-phosphate in the cytosol. ATP:D-glucose 6-phosphotransferase (EC 2.7.1.2, 2.7.1.1), encoded by bin14_SPAdes_re-assembly_contigs.fa_assembly.RAST.CDS.183 and bin14_SPAdes_re-assembly_contigs.fa_assembly.RAST.CDS.183_mRNA.

long-chain fatty acid activation
- ATP + CoA + ocdca => PPi + AMP + H+ + strcoa in the cytosol. acyl-coenzyme A ligase (EC 6.2.1.3), encoded by bin14_SPAdes_re-assembly_contigs.fa_assembly.RAST.CDS.658_mRNA and bin14_SPAdes_re-assembly_contigs.fa_assembly.RAST.CDS.477 and bin14_SPAdes_re-assembly_contigs.fa_assembly.RAST.CDS.658 and bin14_SPAdes_re-assembly_contigs.fa_assembly.RAST.CDS.477_mRNA.
- ATP + CoA + Myristic acid => PPi + AMP + H+ + Myristoyl-CoA in the cytosol. acyl-coenzyme A ligase (EC 6.2.1.3), encoded by bin14_SPAdes_re-assembly_contigs.fa_assembly.RAST.CDS.658_mRNA and bin14_SPAdes_re-assembly_contigs.fa_assembly.RAST.CDS.477 and bin14_SPAdes_re-assembly_contigs.fa_assembly.RAST.CDS.658 and bin14_SPAdes_re-assembly_contigs.fa_assembly.RAST.CDS.477_mRNA.

Glycerolipid metabolism
- NAD + Glycerol <=> NADH + H+ + D-Glyceraldehyde in the cytosol. Glycerol:NAD+ oxidoreductase (EC 1.1.1.72, 1.1.1.21, 1.1.1.1, 1.1.1.-), encoded by bin14_SPAdes_re-assembly_contigs.fa_assembly.RAST.CDS.1033 and bin14_SPAdes_re-assembly_contigs.fa_assembly.RAST.CDS.1561 and bin14_SPAdes_re-assembly_contigs.fa_assembly.RAST.CDS.1561_mRNA and bin14_SPAdes_re-assembly_contigs.fa_assembly.RAST.CDS.1033_mRNA.
- H2O + NAD + D-Glyceraldehyde => NADH + 2 H+ + Glycerate in the cytosol. D-Glyceraldehyde:NAD+ oxidoreductase (EC 1.2.1.3), encoded by bin14_SPAdes_re-assembly_contigs.fa_assembly.RAST.CDS.1099 and bin14_SPAdes_re-assembly_contigs.fa_assembly.RAST.CDS.1099_mRNA.

trehalose biosynthesis I
- UDP-glucose + D-glucose-6-phosphate <=> UDP + Trehalose 6-phosphate in the cytosol. UDPglucose:D-glucose-6-phosphate 1-alpha-D-glucosyltransferase (EC 2.4.1.15), encoded by bin14_SPAdes_re-assembly_contigs.fa_assembly.RAST.CDS.1480 and bin14_SPAdes_re-assembly_contigs.fa_assembly.RAST.CDS.1480_mRNA.

Nucleotide Metabolism
- AMP + Triphosphate <=> ADP + PPi in the cytosol. adenylate kinase (Inorganic triphosphate), encoded by bin14_SPAdes_re-assembly_contigs.fa_assembly.RAST.CDS.252_mRNA and bin14_SPAdes_re-assembly_contigs.fa_assembly.RAST.CDS.252.

9-decynoate biosynthesis
- ATP + Decanoate + ACP => PPi + AMP + H+ + Decanoyl-ACP in the cytosol. acyl-[acyl-carrier-protein] synthetase  (n-C10:0) (EC 6.2.1.20), encoded by bin14_SPAdes_re-assembly_contigs.fa_assembly.RAST.CDS.308 or (bin14_SPAdes_re-assembly_contigs.fa_assembly.RAST.CDS.864 and bin14_SPAdes_re-assembly_contigs.fa_assembly.RAST.CDS.864_mRNA and bin14_SPAdes_re-assembly_contigs.fa_assembly.RAST.CDS.308).

Fructose and mannose metabolism
- D-mannose-6-phosphate <=> D-Mannose1-phosphate in the cytosol. D-Mannose 6-phosphate 1,6-phosphomutase (EC 5.4.2.8), encoded by bin14_SPAdes_re-assembly_contigs.fa_assembly.RAST.CDS.216 and bin14_SPAdes_re-assembly_contigs.fa_assembly.RAST.CDS.216_mRNA.

sedoheptulose bisphosphate bypass
- ATP + Sedoheptulose7-phosphate => ADP + H+ + Sedoheptulose 1,7-bisphosphate in the cytosol. ATP:Sedoheptulose 7-phosphate 1-phosphotransferase (EC 2.7.1.11), encoded by bin14_SPAdes_re-assembly_contigs.fa_assembly.RAST.CDS.796_mRNA and bin14_SPAdes_re-assembly_contigs.fa_assembly.RAST.CDS.796.

Fatty acid activation
- ATP + CoA + octadecenoate => PPi + AMP + Octadecenoyl-CoA in the cytosol. fatty-acid--CoA ligase (octadecenoate), encoded by bin14_SPAdes_re-assembly_contigs.fa_assembly.RAST.CDS.658_mRNA and bin14_SPAdes_re-assembly_contigs.fa_assembly.RAST.CDS.477 and bin14_SPAdes_re-assembly_contigs.fa_assembly.RAST.CDS.658 and bin14_SPAdes_re-assembly_contigs.fa_assembly.RAST.CDS.477_mRNA.

Nucleotide Salvage Pathway
- H2O + TTP => PPi + 2 H+ + dTMP in the cytosol. Nucleoside triphosphate pyrophosphorylase (dttp) (EC 3.6.1.-), encoded by bin14_SPAdes_re-assembly_contigs.fa_assembly.RAST.CDS.1123_mRNA and bin14_SPAdes_re-assembly_contigs.fa_assembly.RAST.CDS.1123.
- H2O + ATP + H+ => NH3 + ITP in the cytosol. ATP aminohydrolase (EC 3.5.4.18), no gene assigned.

pyruvate fermentation to acetate and lactate I
- NAD + CoA + Pyruvate <=> NADH + CO2 + Acetyl-CoA in the cytosol. pyruvate:NAD+ 2-oxidoreductase (CoA-acetylating) (EC 1.8.1.4, 1.2.4.1, 2.3.1.12, 1.2.1.-), encoded by bin14_SPAdes_re-assembly_contigs.fa_assembly.RAST.CDS.1188 and bin14_SPAdes_re-assembly_contigs.fa_assembly.RAST.CDS.1188_mRNA.

S-methyl-5'-thioadenosine degradation III
- H2O + H+ + 5-Methylthioadenosine <=> NH3 + 5'-Deoxy-5'-methylthioinosine in the cytosol. S-methyl-5'-thioadenosine amidohydrolase (EC 3.5.4.31), encoded by bin14_SPAdes_re-assembly_contigs.fa_assembly.RAST.CDS.873 or (bin14_SPAdes_re-assembly_contigs.fa_assembly.RAST.CDS.873 and bin14_SPAdes_re-assembly_contigs.fa_assembly.RAST.CDS.106).

superpathway of branched chain amino acid biosynthesis
- NADP + (2R)-2,3-dihydroxy-3-methylbutanoate <=> NADPH + H+ + (2S)-2-hydroxy-2-methyl-3-oxobutanoate in the cytosol. (R)-2,3-Dihydroxy-3-methylbutanoate:NADP+ oxidoreductase (isomerizing) (EC 1.1.1.86), encoded by bin14_SPAdes_re-assembly_contigs.fa_assembly.RAST.CDS.949 and bin14_SPAdes_re-assembly_contigs.fa_assembly.RAST.CDS.949_mRNA.

bis(tungstenpterin) cofactor biosynthesis
- H2O [cytosol] + ATP [cytosol] + tungstate [extracellular space] => ADP [cytosol] + Phosphate [cytosol] + H+ [cytosol] + tungstate [cytosol]. tungstate transport via ABC system (periplasm) (EC 7.3.2.g), encoded by bin14_SPAdes_re-assembly_contigs.fa_assembly.RAST.CDS.154_mRNA and bin14_SPAdes_re-assembly_contigs.fa_assembly.RAST.CDS.1872 and bin14_SPAdes_re-assembly_contigs.fa_assembly.RAST.CDS.1312_mRNA and bin14_SPAdes_re-assembly_contigs.fa_assembly.RAST.CDS.1313_mRNA and bin14_SPAdes_re-assembly_contigs.fa_assembly.RAST.CDS.154 and bin14_SPAdes_re-assembly_contigs.fa_assembly.RAST.CDS.1313 and bin14_SPAdes_re-assembly_contigs.fa_assembly.RAST.CDS.1312 and bin14_SPAdes_re-assembly_contigs.fa_assembly.RAST.CDS.1871 and bin14_SPAdes_re-assembly_contigs.fa_assembly.RAST.CDS.1872_mRNA and bin14_SPAdes_re-assembly_contigs.fa_assembly.RAST.CDS.1871_mRNA.

Transport, Mitochondrial
- Fe2+ [cytosol] <=> Fe2+ [extracellular space]. iron (II) transport via diffusion (extracellular to periplasm), encoded by bin14_SPAdes_re-assembly_contigs.fa_assembly.RAST.CDS.178_mRNA and bin14_SPAdes_re-assembly_contigs.fa_assembly.RAST.CDS.82_mRNA and bin14_SPAdes_re-assembly_contigs.fa_assembly.RAST.CDS.178 and bin14_SPAdes_re-assembly_contigs.fa_assembly.RAST.CDS.82.
- L-Tryptophan [extracellular space] + H+ [extracellular space] => L-Tryptophan [cytosol] + H+ [cytosol]. L-tryptophan transport in via proton symport (EC 2.A.3.1.-), no gene assigned.

thiamine diphosphate biosynthesis I (E. coli)
- 2 H+ + 4-Amino-2-methyl-5-diphosphomethylpyrimidine + (2R,5Z)-4-methyl-5-[2-(phosphonatooxy)ethylidene]-2,5-dihydro-1,3-thiazole-2-carboxylate => CO2 + PPi + Thiamine phosphate in the cytosol. thiamin phosphate synthase (EC 2.5.1.3), encoded by bin14_SPAdes_re-assembly_contigs.fa_assembly.RAST.CDS.443 and bin14_SPAdes_re-assembly_contigs.fa_assembly.RAST.CDS.443_mRNA.

bis(guanylyl molybdenum cofactor) biosynthesis
- H+ + Molybdopterin + Mo-molybdopterin <=> H2O + bis(molybdenum cofactor) in the cytosol. [c0], encoded by bin14_SPAdes_re-assembly_contigs.fa_assembly.RAST.CDS.1437_mRNA and bin14_SPAdes_re-assembly_contigs.fa_assembly.RAST.CDS.1437.
- 2 GTP + bis(molybdenum cofactor) <=> 2 PPi + bis(guanylyl molybdopterin) cofactor in the cytosol. [c0] (EC 2.7.7.77), encoded by bin14_SPAdes_re-assembly_contigs.fa_assembly.RAST.CDS.1437_mRNA and bin14_SPAdes_re-assembly_contigs.fa_assembly.RAST.CDS.1437.

prenylated FMNH2 biosynthesis
- FMNH2 + DMAP <=> Phosphate + 3,3,4,5-tetramethyl-7-[(2S,3S,4R)-2,3,4-trihydroxy-5-(phosphonatooxy)pentyl]-2,3-dihydro-1H,7H-naphtho[1,8-fg]pteridine-9,11(8H,10H)-dione in the cytosol. [c0] (EC 2.5.1.129), encoded by bin14_SPAdes_re-assembly_contigs.fa_assembly.RAST.CDS.1804 and bin14_SPAdes_re-assembly_contigs.fa_assembly.RAST.CDS.1804_mRNA.

guanylyl molybdenum cofactor biosynthesis
- GTP + Mo-molybdopterin <=> PPi + MGD in the cytosol. MobA (EC 2.7.7.77), encoded by bin14_SPAdes_re-assembly_contigs.fa_assembly.RAST.CDS.1437_mRNA and bin14_SPAdes_re-assembly_contigs.fa_assembly.RAST.CDS.1437.

superpathway of L-methionine biosynthesis (by sulfhydrylation)
- 3-phosphoadenylylsulfate + Red-Thioredoxin => Adenosine 3-5-bisphosphate + H+ + Sulfite + Ox-Thioredoxin in the cytosol. PAPS reductase, thioredoxin-dependent (EC 1.8.4.8), encoded by bin14_SPAdes_re-assembly_contigs.fa_assembly.RAST.CDS.1710 and bin14_SPAdes_re-assembly_contigs.fa_assembly.RAST.CDS.1710_mRNA.

methylerythritol phosphate pathway I
- H2O + 1-Hydroxy-2-methyl-2-butenyl 4-diphosphate + Oxidized-flavodoxins <=> 2 H+ + 2-C-methyl-D-erythritol2-4-cyclodiphosphate + Reduced-flavodoxins in the cytosol. [c0] (EC 1.17.7.3), encoded by bin14_SPAdes_re-assembly_contigs.fa_assembly.RAST.CDS.507_mRNA and bin14_SPAdes_re-assembly_contigs.fa_assembly.RAST.CDS.507.

Entner-Doudoroff pathway III (semi-phosphorylative)
- H2O + NAD + Glyceraldehyde3-phosphate => NADH + 2 H+ + 3-Phosphoglycerate in the cytosol. RXN-3443 (EC 1.2.1.3), encoded by bin14_SPAdes_re-assembly_contigs.fa_assembly.RAST.CDS.1099 and bin14_SPAdes_re-assembly_contigs.fa_assembly.RAST.CDS.1099_mRNA.

thioredoxin pathway
- NADP + Red-Thioredoxin <=> NADPH + H+ + Ox-Thioredoxin in the cytosol. NADPH-thioredoxin reductase (EC 1.8.1.9), encoded by bin14_SPAdes_re-assembly_contigs.fa_assembly.RAST.CDS.1029_mRNA and bin14_SPAdes_re-assembly_contigs.fa_assembly.RAST.CDS.1029.

autoinducer AI-2 degradation
- (2S)-2-hydroxy-3,4-dioxopentyl phosphate => 3-hydroxy-1-phosphooxypentane-2,4-dione in the cytosol. [c0] (EC 5.3.1.32), encoded by bin14_SPAdes_re-assembly_contigs.fa_assembly.RAST.CDS.1141 and bin14_SPAdes_re-assembly_contigs.fa_assembly.RAST.CDS.1141_mRNA.

glycogen degradation I
- Phosphate + Maltotetraose <=> Glucose-1-phosphate + Amylotriose in the cytosol. maltodextrin phosphorylase (EC 2.4.1.1), encoded by bin14_SPAdes_re-assembly_contigs.fa_assembly.RAST.CDS.1063 and bin14_SPAdes_re-assembly_contigs.fa_assembly.RAST.CDS.1063_mRNA.

thiazole component of thiamine diphosphate biosynthesis I
- L-Cysteine + Sulfur-Carrier-Proteins-ThiI => L-Alanine + C15812 in the cytosol. cysteine:[ThiI sulfur-carrier protein]-L-cysteine sulfurtransferase desulfurase, encoded by bin14_SPAdes_re-assembly_contigs.fa_assembly.RAST.CDS.1373 and bin14_SPAdes_re-assembly_contigs.fa_assembly.RAST.CDS.406_mRNA and bin14_SPAdes_re-assembly_contigs.fa_assembly.RAST.CDS.1373_mRNA and bin14_SPAdes_re-assembly_contigs.fa_assembly.RAST.CDS.406.

Transport, Nuclear
- H2O [extracellular space] <=> H2O [cytosol]. H2Ot5, no gene assigned.

Tryptophan metabolism
- 2-Amino-3-carboxymuconate semialdehyde => H2O + Quinolinate in the cytosol. rxn02989, no gene assigned.

Transport, Endoplasmic Reticular
- O2 [extracellular space] => O2 [cytosol]. O2 transport via diffusion, no gene assigned.

aminopropanol phosphate biosynthesis II
- H+ + L-2-Amino-acetoacetate => CO2 + Aminoacetone in the cytosol. L-2-amino-3-oxobutanoate decarboxylation (spontaneous), no gene assigned.

L-lysine degradation VII
- H2O2 + 2-Oxo-6-aminocaproate => H2O + CO2 + 5-Aminopentanoate in the cytosol. RXN-8243, no gene assigned.

ATP biosynthesis
- ADP [cytosol] + Phosphate [cytosol] + 4 H+ [extracellular space] => H2O [cytosol] + ATP [cytosol] + 3 H+ [cytosol]. F(1)-ATPase (EC 3.6.3.14, 7.1.2.2), no gene assigned.

Threonine and Lysine Metabolism
- NADPH + NH3 + 2 H+ + tetrahydrodipicolinate => NADP + meso-2,6-Diaminopimelate in the cytosol. diaminopimelate dehydrogenase, no gene assigned.

L-lysine biosynthesis I
- Pyruvate + L-Aspartate4-semialdehyde => 2 H2O + H+ + Dihydrodipicolinate in the cytosol. L-Aspartate-4-semialdehyde hydro-lyase (adding pyruvate and cyclizing) (EC 4.2.1.52), no gene assigned.

Teichoic acid biosynthesis
- all-trans-Hexaprenyl diphosphate + Isopentenyldiphosphate => PPi + H+ + all-trans-Heptaprenyl diphosphate in the cytosol. trans-hexaprenyltranstransferase (EC 2.5.1.-, 2.5.1.30), no gene assigned.

superpathway of phospholipid biosynthesis I (bacteria)
- Glycerol-3-phosphate + strcoa => CoA + 1-octadecanoyl-sn-glycerol 3-phosphate in the cytosol. acyl-CoA:sn-glycerol-3-phosphate 1-O-acyltransferase (EC 2.3.1.15), no gene assigned.